One subsystem of 790_or_mb1_mdr_rdr_dp_mb2_lib_bz_fix (JorgeAEP/JorgeEspejel_MasterThesis), a genome-scale metabolic model of an organism or community that the file does not name: 13 reactions and 23 genes.
The model file names no subsystems; reactions are grouped by the subsystem or pathway that their identifiers have in BiGG, VMH, KEGG or MetaCyc, so a group may be only a fragment of its pathway.

1. 4 hydroxybenzoate NADPHoxygen oxidoreductase  3 hydroxylating, EC 1.14.13.2, 1.14.13.33
   4-Hydroxybenzoate + H+ + NADPH + O2 => 3,4-Dihydroxybenzoate + H2O + NADP+  (cytosol)
   Genes: COMOFD_04389

2. Protocatechuate 3 4 dioxygenase, EC 1.13.11.3
   3,4-Dihydroxybenzoate + O2 => Cis,cis-Butadiene-1,2,4-tricarboxylate + 2 H+  (cytosol)
   Genes: COMOFD_00621 and COMOFD_00622

3. 3 carboxy cis cis muconate cycloisomerase, EC 5.5.1.2
   H+ + Cis,cis-Butadiene-1,2,4-tricarboxylate => 4-Carboxymuconolactone  (cytosol)
   Genes: COMOFD_00624

4. 4-CARBOXYMUCONOLACTONE-DECARBOXYLASE-RXN, EC 4.1.1.44
   H+ + 4-Carboxymuconolactone => CO2 + 5-Oxo-4,5-dihydrofuran-2-acetate  (cytosol)
   Genes: COMOFD_00626 or COMOFD_03171 or COMOFD_02018

5. Mucolactone isomerase, EC 5.3.3.4
   Mucolactone <=> 5-Oxo-4,5-dihydrofuran-2-acetate  (cytosol)
   Genes: COMOFD_01664

6. 3-oxoadipate enol-lactone hydrolase, EC 3.1.1.24
   5-Oxo-4,5-dihydrofuran-2-acetate + H2O => 3-Oxoadipate + H+  (cytosol)
   Genes: COMOFD_00625 or COMOFD_03167

7. 3-oxoadipate CoA-transferase, EC 2.8.3.6
   3-Oxoadipate + Succinyl-CoA => 3-Oxoadipyl-CoA + Succinate  (cytosol)

8. Benzoate 1,2-dioxygenase, EC 1.14.12.10
   Benzoate + H+ + NADH + O2 => Cis-1,2-Dihydroxycyclohexa-3,5-diene-1-carboxylate + NAD+  (cytosol)
   Genes: (COMOFD_01667 and COMOFD_01668 and COMOFD_01669) or (COMOFD_01781 and COMOFD_01782 and COMOFD_04359)

9. 1,2-dihydrodihydroxybenzoate dehydrogenase, EC 1.3.1.25
   Cis-1,2-Dihydroxycyclohexa-3,5-diene-1-carboxylate + NAD+ => Catechol + CO2 + NADH  (cytosol)
   Genes: COMOFD_01670

10. Catechol 1,2-dioxygenase;, EC 1.13.11.1
   Catechol + O2 => Cis,cis-Muconate + 2 H+  (cytosol)
   Genes: COMOFD_01665 or COMOFD_02288

11. Muconate cycloisomerase, EC 5.5.1.1
   Cis,cis-Muconate + H+ <=> Mucolactone  (cytosol)
   Genes: COMOFD_01663

12. Dehydroshikimate dehydratase, EC 4.2.1.118
   3-Dehydroshikimate => 3,4-Dihydroxybenzoate + H2O  (cytosol)
   Genes: COMOFD_04764

13. Vanillateoxygen oxidoreductase  demethylating, EC 1.14.13.82
   H+ + NADH + O2 + Vanillate => 3,4-Dihydroxybenzoate + Formaldehyde + H2O + NAD+  (cytosol)
   Genes: COMOFD_01784 and COMOFD_03933

Genes: COMOFD_00626, COMOFD_03171, COMOFD_02018, COMOFD_04389, COMOFD_01667, COMOFD_01668, COMOFD_01669, COMOFD_01781, COMOFD_01782, COMOFD_04359, COMOFD_01670, COMOFD_01665, COMOFD_02288, COMOFD_04764, COMOFD_01663, COMOFD_00624, COMOFD_01664, COMOFD_00625, COMOFD_03167, COMOFD_00621, COMOFD_00622, COMOFD_01784, COMOFD_03933

Subsystem: Aromatic Compounds Degradation, B Ketoadipate pathway